AGORA 1.03 Brevibacterium linens BL2: Cholesterol metabolism
Organism: Brevibacterium linens BL2
3 reactions and 4 genes.

- Dimethylallyl diphosphate + Isopentenyl diphosphate -> Geranyl diphosphate + Diphosphate in the cytosol. Dimethylallyltranstransferase (EC 2.5.1.1), encoded by g.878.peg.824 and (g.878.peg.208 or g.878.peg.1191) and g.878.peg.824 and g.878.peg.824.
- Geranyl diphosphate + Isopentenyl diphosphate -> Farnesyl diphosphate + Diphosphate in the cytosol. Geranyltranstransferase (EC 2.5.1.10), encoded by (g.878.peg.824 and g.878.peg.824 and g.878.peg.824 and (g.878.peg.208 or g.878.peg.1191)) or g.878.peg.824.
- Farnesyl diphosphate + Isopentenyl diphosphate -> 2-trans,6-trans,10-trans-geranylgeranyl diphosphate(3-) + Diphosphate in the cytosol. Farnesyltranstransferase (EC 2.5.1.29), encoded by g.878.peg.824 or (g.878.peg.1191 or g.878.peg.208) or g.878.peg.1272.